Pyrimidine metabolism in an organism or community that the file does not name
Subsystem of model_5_8 (marichards/methanococcus), a genome-scale metabolic model of an organism or community that the file does not name. It holds 28 reactions and 24 genes.
The model file names no subsystems; reactions are grouped by the subsystem or pathway that their identifiers have in BiGG, VMH, KEGG or MetaCyc, so a group may be only a fragment of its pathway.

- ATP + dUDP <-> ADP + dUTP in the cytosol. ATP:nucleoside-diphosphate phosphatransferase (EC 2.7.4.6), encoded by fig|267377.1.peg.283.
- H2O + dUTP -> PPi + dUMP in the cytosol. dUTP nucleotidohydrolase (EC 3.6.1.19, 3.6.1.23), encoded by fig|267377.1.peg.1075.
- dUMP + 5-10-Methylenetetrahydrofolate -> dTMP + Dihydrofolate in the cytosol. 5,10-Methylenetetrahydrofolate:dUMP C-methyltransferase (EC 2.1.1.45), encoded by fig|267377.1.peg.1379 or fig|267377.1.peg.986.
- ATP + dTMP <-> ADP + dTDP in the cytosol. ATP:dTMP phosphotransferase (EC 2.7.4.12, 2.7.4.13, 2.7.4.9), encoded by fig|267377.1.peg.1034.
- ATP + dTDP <-> ADP + TTP in the cytosol. ATP:nucleoside-diphosphate phosphatransferase (EC 2.7.4.6), encoded by fig|267377.1.peg.283.
- H + H2O + Cytosine -> NH3 + Uracil in the cytosol. Cytosine aminohydrolase (EC 3.5.4.1), encoded by fig|267377.1.peg.869.
- Uracil + PRPP -> PPi + UMP in the cytosol. UMP:pyrophosphate phosphoribosyltransferase (EC 2.4.2.9), encoded by unknown gene and fig|267377.1.peg.680.
- ATP + UMP -> ADP + UDP in the cytosol. ATP:nucleoside-phosphate phosphotransferase (EC 2.7.4.14, 2.7.4.22, 2.7.4.4), encoded by fig|267377.1.peg.385.
- ribose-5-phosphate + Uracil -> H2O + Pseudouridine_5'-phosphate in the cytosol. Uracil hydro-lyase (adding D-ribose 5-phosphate) (EC 3.2.-.-, 4.2.1.70), encoded by unknown gene and fig|267377.1.peg.268.
- ATP + UDP <-> ADP + UTP in the cytosol. ATP:nucleoside-diphosphate phosphatransferase (EC 2.7.4.6), encoded by fig|267377.1.peg.283.
- ATP + NH3 + UTP <-> 2 H + Phosphate + ADP + CTP in the cytosol. UTP:ammonia ligase(ADP-forming) (EC 6.3.4.2), encoded by fig|267377.1.peg.893.
- ATP + CDP <-> ADP + CTP in the cytosol. ATP:nucleoside-diphosphate phosphatransferase (EC 2.7.4.6), encoded by fig|267377.1.peg.283.
- Reduced thioredoxin + CTP -> Oxidized thioredoxin + H2O + dCTP in the cytosol. Ribonucleotide reductase: CTP (EC 1.17.4.2), encoded by fig|267377.1.peg.227.
- ATP + dCDP <-> ADP + dCTP in the cytosol. ATP:nucleoside-diphosphate phosphatransferase (EC 2.7.4.6), encoded by fig|267377.1.peg.283.
- H + Oxidized thioredoxin + NADPH <-> Reduced thioredoxin + NADP in the cytosol. TRDR (EC 1.6.4.5, 1.8.1.9), encoded by fig|267377.1.peg.959.
- Reduced thioredoxin + UTP -> Oxidized thioredoxin + H2O + dUTP in the cytosol. Ribonucleotide reductase: UTP (EC 1.17.4.2), encoded by fig|267377.1.peg.227.
- H2O + ATP + L-Glutamine + UTP -> 2 H + Phosphate + ADP + CTP + L-Glutamate in the cytosol. UTP:ammonia ligase(ADP-forming) (EC 6.3.4.2), encoded by fig|267377.1.peg.893.
- H2O + UppppU -> UMP + UTP in the cytosol. P1,P4-Bis(5'-nucleosyl)-tetraphosphate nucleotidohydrolase (EC 3.6.1.17), encoded by fig|267377.1.peg.331.
- ATP + dCMP <-> ADP + dCDP in the cytosol. ATP:CMP phosphotransferase (EC 2.7.4.14, 2.7.4.25), encoded by fig|267377.1.peg.626.
- S-Dihydroorotate + O2 -> H2O2 + Orotate in the cytosol. (S)-Dihydroorotate:oxygen oxidoreductase (EC 1.3.3.1, 1.3.98.1), encoded by fig|267377.1.peg.439 and fig|267377.1.peg.919.
- PRPP + Orotate -> PPi + Orotidylic_acid in the cytosol. Orotidine-5'-phosphate:pyrophosphate phosphoribosyltransferase (EC 2.4.2.10), encoded by fig|267377.1.peg.79 or fig|267377.1.peg.1492.
- H + Orotidylic_acid -> CO2 + UMP in the cytosol. Orotidine-5'-phosphate carboxy-lyase (EC 4.1.1.23), encoded by fig|267377.1.peg.602.
- ATP + CMP <-> ADP + CDP in the cytosol. ATP:CMP phosphotransferase (EC 2.7.4.14, 2.7.4.25), encoded by fig|267377.1.peg.626.
- H + H2O + 5-Methylcytosine -> NH3 + Thymine in the cytosol. 5-Methylcytosine aminohydrolase (EC 3.5.4.1), encoded by fig|267377.1.peg.869.
- H2O + S-Dihydroorotate <-> H + N-Carbamoyl-L-aspartate in the cytosol. (S)-Dihydroorotate amidohydrolase (EC 3.5.2.3), encoded by fig|267377.1.peg.1009.
- H2O + 2 ATP + H2CO3 + L-Glutamine -> H + Phosphate + 2 ADP + L-Glutamate + Carbamoylphosphate in the cytosol. Carbon-dioxide:L-glutamine amido-ligase (ADP-forming, (EC 6.3.5.5), encoded by fig|267377.1.peg.1589 and fig|267377.1.peg.1013.
- L-Aspartate + Carbamoylphosphate -> 2 H + Phosphate + N-Carbamoyl-L-aspartate in the cytosol. Carbamoyl-phosphate:L-aspartate carbamoyltransferase (EC 2.1.3.2), encoded by fig|267377.1.peg.1104 or fig|267377.1.peg.1659.
- ITP + Cytidine <-> CMP + IDP in the cytosol. ITP:cytidine 5'-phosphotransferase (EC 2.7.1.48), encoded by fig|267377.1.peg.626.

Genes: fig|267377.1.peg.283, fig|267377.1.peg.1104, fig|267377.1.peg.1659, fig|267377.1.peg.602, fig|267377.1.peg.869, fig|267377.1.peg.331, fig|267377.1.peg.1075, fig|267377.1.peg.626, fig|267377.1.peg.893, fig|267377.1.peg.680, fig|267377.1.peg.227, fig|267377.1.peg.268, fig|267377.1.peg.439, fig|267377.1.peg.919, fig|267377.1.peg.1034, fig|267377.1.peg.1379, fig|267377.1.peg.986, fig|267377.1.peg.1009, fig|267377.1.peg.1589, fig|267377.1.peg.1013, fig|267377.1.peg.959, fig|267377.1.peg.79, fig|267377.1.peg.1492, fig|267377.1.peg.385